# Metabolic pathways - Hymenobacter cellulosivorans (part 7 of 7)
KEGG pathway hcf01100
Organism: Hymenobacter cellulosivorans (Prokaryotes > Bacteria > Bacteroidota > Hymenobacter)
Derived from the reference map by orthology, which does not show that the pathway is active here.
Only part of this genome's gene assignments is listed here.

Further reactions:
* D-Tagatose 6-phosphate <=> D-Tagatose 1,6-bisphosphate. D-Tagatose 6-phosphate + ATP <=> D-Tagatose 1,6-bisphosphate + ADP (R03236, EC 2.7.1.11). Catalysed by 6-phosphofructokinase 1: pfkA; 6-phosphofructokinase 2: MUN80_08470.
* D-Tagatose 6-phosphate <=> D-Tagatose 1,6-bisphosphate. CTP + D-Tagatose 6-phosphate <=> CDP + D-Tagatose 1,6-bisphosphate (R03237, EC 2.7.1.11). Catalysed by 6-phosphofructokinase 1: pfkA; 6-phosphofructokinase 2: MUN80_08470.
* D-Tagatose 6-phosphate <=> D-Tagatose 1,6-bisphosphate. UTP + D-Tagatose 6-phosphate <=> UDP + D-Tagatose 1,6-bisphosphate (R03238, EC 2.7.1.11). Catalysed by 6-phosphofructokinase 1: pfkA; 6-phosphofructokinase 2: MUN80_08470.
* D-Tagatose 6-phosphate <=> D-Tagatose 1,6-bisphosphate. ITP + D-Tagatose 6-phosphate <=> IDP + D-Tagatose 1,6-bisphosphate (R03239, EC 2.7.1.11). Catalysed by 6-phosphofructokinase 1: pfkA; 6-phosphofructokinase 2: MUN80_08470.
* myo-Inositol 4-phosphate <=> myo-Inositol. myo-Inositol 4-phosphate + H2O <=> myo-Inositol + Orthophosphate (R01186, EC 3.1.3.25). Catalysed by myo-inositol-1(or 4)-monophosphatase: MUN80_04805.
* 4-Aminobutyraldehyde <=> 4-Aminobutanoate. 4-Aminobutyraldehyde + NADP+ + H2O <=> 4-Aminobutanoate + NADPH + H+ (R01986, EC 1.2.1.3). Catalysed by aldehyde dehydrogenase (NAD+): MUN80_02645.
* 4-Aminobutyraldehyde <=> 4-Aminobutanoate. 4-Aminobutyraldehyde + NAD+ + H2O <=> 4-Aminobutanoate + NADH + H+ (R02549, EC 1.2.1.3). Catalysed by aldehyde dehydrogenase (NAD+): MUN80_02645.
* Putrescine <=> N-Acetylputrescine. Acetyl-CoA + Putrescine <=> CoA + N-Acetylputrescine (R01154, EC 2.3.1.57). Catalysed by diamine N-acetyltransferase: MUN80_00715.
* Creatinine <=> N-Methylhydantoin. Creatinine + H2O <=> N-Methylhydantoin + Ammonia (R02922, EC 3.5.4.21). Catalysed by cytosine/creatinine deaminase: MUN80_19630.
* L-Glutamate 5-semialdehyde <=> L-Glutamate. L-Glutamate 5-semialdehyde + NAD+ + H2O <=> L-Glutamate + NADH + H+ (R00245, EC 1.2.1.88). Catalysed by 1-pyrroline-5-carboxylate dehydrogenase: pruA.
* 3'-Phosphoadenylyl sulfate <=> Adenylyl sulfate. 3'-Phosphoadenylyl sulfate + H2O <=> Adenylyl sulfate + Orthophosphate (R00508, EC 3.1.3.7). Catalysed by bifunctional oligoribonuclease and PAP phosphatase NrnA: MUN80_08030.
* D-Galactose <=> D-Tagatose (R13545, EC 5.3.1.4). Catalysed by L-arabinose isomerase: araA.
* UDP-L-arabinose <=> UDP-L-arabinofuranose (R09009, EC 5.4.99.9). Catalysed by UDP-galactopyranose mutase: glf.
* Arabinan <=> L-Arabinose. Arabinan + H2O <=> Arabinan + L-Arabinose (R01762, EC 3.2.1.55). Catalysed by alpha-L-arabinofuranosidase: MUN80_09055; arabinoxylan arabinofuranohydrolase: MUN80_21680.
* Lactose <=> alpha-D-Glucose + D-Galactose. Lactose + H2O <=> alpha-D-Glucose + D-Galactose (R01678, EC 3.2.1.23). Catalysed by beta-galactosidase: MUN80_04165, MUN80_08920, MUN80_08925, MUN80_15310, MUN80_15315.
* sn-Glycerol 3-phosphate <=> Glycerone phosphate. sn-Glycerol 3-phosphate + NAD+ <=> Glycerone phosphate + NADH + H+ (R00842, EC 1.1.1.94). Catalysed by glycerol-3-phosphate dehydrogenase (NAD(P)+): MUN80_18665.
* sn-Glycerol 3-phosphate <=> Glycerone phosphate. sn-Glycerol 3-phosphate + NADP+ <=> Glycerone phosphate + NADPH + H+ (R00844, EC 1.1.1.94). Catalysed by glycerol-3-phosphate dehydrogenase (NAD(P)+): MUN80_18665.
* sn-Glycerol 3-phosphate <=> Glycerol. ATP + Glycerol <=> ADP + sn-Glycerol 3-phosphate (R00847, EC 2.7.1.30). Catalysed by glycerol kinase: glpK (MUN80_10700).
* sn-Glycerol 3-phosphate <=> Glycerone phosphate. sn-Glycerol 3-phosphate + FAD <=> Glycerone phosphate + FADH2 (R00848, EC 1.1.5.3). Catalysed by glycerol-3-phosphate dehydrogenase: MUN80_10705.
* sn-Glycerol 3-phosphate <=> 1-Acyl-sn-glycerol 3-phosphate. Acyl phosphate + sn-Glycerol 3-phosphate <=> 1-Acyl-sn-glycerol 3-phosphate + Orthophosphate (R12241, EC 2.3.1.275). Catalysed by acyl phosphate:glycerol-3-phosphate acyltransferase: plsY (MUN80_07555).
* Globotriaosylceramide <=> Globoside. H2O + Globoside <=> N-Acetyl-D-galactosamine + Globotriaosylceramide (R05963, EC 3.2.1.52). Catalysed by hexosaminidase: MUN80_19000, MUN80_24020.
* GM3 <=> GM2. GM2 + H2O <=> GM3 + N-Acetyl-D-galactosamine (R06004, EC 3.2.1.52). Catalysed by hexosaminidase: MUN80_19000, MUN80_24020.
* Pectate <=> 4-(4-Deoxy-alpha-D-gluc-4-enuronosyl)-D-galacturonate. Pectate <=> 4-(4-Deoxy-alpha-D-gluc-4-enuronosyl)-D-galacturonate + Pectate (R02361, EC 4.2.2.2). Catalysed by pectate lyase: MUN80_18230, MUN80_20385.
* 5-Dehydro-4-deoxy-D-glucuronate <=> (4S)-4,6-Dihydroxy-2,5-dioxohexanoate (R04383, EC 5.3.1.17). Catalysed by 4-deoxy-L-threo-5-hexosulose-uronate ketol-isomerase: kduI (MUN80_20350).
* 4-Deoxy-L-threo-hex-4-enopyranuronate <=> 5-Dehydro-4-deoxy-D-glucuronate (R13196, EC 4.2.99.25). Catalysed by unsaturated pyranuronate lyase: MUN80_20345.
* D-Glucose 6-phosphate <=> D-Fructose 6-phosphate (R00771, EC 5.3.1.9). Catalysed by transaldolase / glucose-6-phosphate isomerase: MUN80_09050.
* Lactosylceramide <=> Glucosylceramide. Lactosylceramide + H2O <=> Glucosylceramide + D-Galactose (R03355, EC 3.2.1.23). Catalysed by beta-galactosidase: MUN80_04165, MUN80_08920, MUN80_08925, MUN80_15310, MUN80_15315.
* Lactosylceramide sulfate <=> Gangliotriaosylceramide-II3 sulfate. Gangliotriaosylceramide-II3 sulfate + H2O <=> Lactosylceramide sulfate + N-Acetyl-D-galactosamine (R12963, EC 3.2.1.52). Catalysed by hexosaminidase: MUN80_19000, MUN80_24020.
* Glutathione <=> Cys-Gly. Glutathione + H2O <=> Cys-Gly + L-Glutamate (R00494, EC 3.4.19.13). Catalysed by gamma-glutamyltranspeptidase / glutathione hydrolase: ggt (MUN80_23445).
* Cys-Gly <=> Glycine + L-Cysteine. Cys-Gly + H2O <=> L-Cysteine + Glycine (R00899, EC 3.4.11.1, 3.4.11.2). Catalysed by leucyl aminopeptidase: MUN80_16010; aminopeptidase N: MUN80_01100, MUN80_09575, MUN80_13760, MUN80_18285.
* Glutathione <=> (5-L-Glutamyl)-L-amino acid. Glutathione + L-Amino acid <=> Cys-Gly + (5-L-Glutamyl)-L-amino acid (R01262, EC 2.3.2.2). Catalysed by gamma-glutamyltranspeptidase / glutathione hydrolase: ggt.
* R-S-Glutathione <=> R-S-Cysteinylglycine. R-S-Glutathione + H2O <=> R-S-Cysteinylglycine + L-Glutamate (R03916, EC 2.3.2.2). Catalysed by gamma-glutamyltranspeptidase / glutathione hydrolase: ggt.
* R-S-Cysteinylglycine <=> S-Substituted L-cysteine. R-S-Cysteinylglycine + H2O <=> S-Substituted L-cysteine + Glycine (R04951, EC 3.4.11.1, 3.4.11.2). Catalysed by leucyl aminopeptidase: MUN80_16010; aminopeptidase N: MUN80_01100, MUN80_09575, MUN80_13760, MUN80_18285.
* Glutathione disulfide <=> Glutathione. Hydrogen peroxide + 2 Glutathione <=> Glutathione disulfide + 2 H2O (R00274, EC 1.11.1.9). Catalysed by glutathione peroxidase: MUN80_22960.
* Nitroalkane <=> Nitrite. Ethylnitronate + Oxygen + Reduced FMN <=> Acetaldehyde + Nitrite + FMN + H2O (R00025, EC 1.13.12.16). Catalysed by nitronate monooxygenase: MUN80_17765.
* Peptide <=> L-Proline. Peptide + H2O <=> L-Proline + Peptide (R00135, EC 3.4.11.5). Catalysed by proline iminopeptidase: MUN80_04415, MUN80_13900.
* 4-Hydroxy-2-oxoglutarate <=> Glyoxylate. 4-Hydroxy-2-oxoglutarate <=> Pyruvate + Glyoxylate (R00470, EC 4.1.3.42). Catalysed by 2-dehydro-3-deoxyphosphogluconate aldolase / (4S)-4-hydroxy-2-oxoglutarate aldolase: MUN80_13545, MUN80_20315, MUN80_20430.
* L-Asparagine <=> L-Aspartate. ATP + L-Aspartate + Ammonia <=> AMP + Diphosphate + L-Asparagine (R00483, EC 6.3.1.1). Catalysed by aspartate--ammonia ligase: asnA (MUN80_21570).
* L-Asparagine <=> L-Aspartate. L-Asparagine + H2O <=> L-Aspartate + Ammonia (R00485, EC 3.5.1.1). Catalysed by L-asparaginase: MUN80_14310; L-asparaginase / beta-aspartyl-peptidase: MUN80_17490, MUN80_19495.
* L-Asparagine <=> L-Aspartate. ATP + L-Aspartate + L-Glutamine + H2O <=> AMP + Diphosphate + L-Asparagine + L-Glutamate (R00578, EC 6.3.5.4). Catalysed by asparagine synthase (glutamine-hydrolysing): asnB (MUN80_10460).
* ITP <=> IMP. ITP + H2O <=> IMP + Diphosphate (R00720, EC 3.6.1.66). Catalysed by XTP/dITP diphosphohydrolase: MUN80_00175.
* ITP <=> IDP. ATP + IDP <=> ADP + ITP (R00722, EC 2.7.4.6). Catalysed by nucleoside-diphosphate kinase: MUN80_08035.
* Ethanol <=> Acetaldehyde. Ethanol + NADP+ <=> Acetaldehyde + NADPH + H+ (R00746, EC 1.1.1.2). Catalysed by alcohol dehydrogenase (NADP+): MUN80_20945.
* Dolichyl phosphate D-mannose <=> GDP-mannose + Dolichyl phosphate. GDP-mannose + Dolichyl phosphate <=> GDP + Dolichyl phosphate D-mannose (R01009, EC 2.4.1.83). Catalysed by dolichol-phosphate mannosyltransferase: MUN80_23035.
* O-Acetyl-L-homoserine <=> L-Homocysteine. O-Acetyl-L-homoserine + Hydrogen sulfide <=> L-Homocysteine + Acetate (R01287, EC 2.5.1.49). Catalysed by O-acetylhomoserine (thiol)-lyase: MUN80_01590.
* 2-Oxosuccinamate <=> Oxaloacetate. 2-Oxosuccinamate + H2O <=> Oxaloacetate + Ammonia (R00348, EC 3.5.1.3). Catalysed by omega-amidase: MUN80_02170.
* Acyl-[acyl-carrier protein] <=> trans-2,3-Dehydroacyl-[acyl-carrier protein]. Acyl-[acyl-carrier protein] + NADP+ <=> trans-2,3-Dehydroacyl-[acyl-carrier protein] + NADPH + H+ (R01404, EC 1.3.1.10). Catalysed by enoyl-[acyl-carrier protein] reductase I: MUN80_10855.
* 5-Methylcytosine <=> Thymine. 5-Methylcytosine + H2O <=> Thymine + Ammonia (R01411, EC 3.5.4.1). Catalysed by cytosine/creatinine deaminase: MUN80_19630.
* 1,4-beta-D-Xylan <=> D-Xylose. D-Xylose + 1,4-beta-D-Xylan <=> 1,4-beta-D-Xylan + H2O (R01433, EC 3.2.1.37). Catalysed by xylan 1,4-beta-xylosidase: MUN80_21700.
* D-Xylose <=> D-Xylulose (R01432, EC 5.3.1.5). Catalysed by xylose isomerase: xylA.
* Cob(I)alamin <=> Cobamide coenzyme. ATP + Cob(I)alamin <=> Triphosphate + Cobamide coenzyme (R01492, EC 2.5.1.17). Catalysed by cob(I)alamin adenosyltransferase: MUN80_24305.
* Deoxycytidine <=> dCMP. dCMP + H2O <=> Deoxycytidine + Orthophosphate (R01664, EC 3.1.3.5). Catalysed by 5'-nucleotidase: MUN80_24465; 5'/3'-nucleotidase: surE.
* Deoxycytidine <=> dCMP. ATP + Deoxycytidine <=> ADP + dCMP (R01666, EC 2.7.1.74). Catalysed by deoxyadenosine/deoxycytidine kinase: MUN80_11455.
* Pyridoxal <=> Pyridoxine. Pyridoxine + NADP+ <=> Pyridoxal + NADPH + H+ (R01708, EC 1.1.1.65). Catalysed by pyridoxine 4-dehydrogenase: MUN80_17310, MUN80_18935.
* Pyridoxal <=> Pyridoxamine. Pyridoxamine + H2O + Oxygen <=> Pyridoxal + Ammonia + Hydrogen peroxide (R01710, EC 1.4.3.5). Catalysed by pyridoxamine 5'-phosphate oxidase: pdxH.
* Pyridoxal <=> Pyridoxine. Pyridoxine + Oxygen <=> Pyridoxal + Hydrogen peroxide (R01711, EC 1.4.3.5). Catalysed by pyridoxamine 5'-phosphate oxidase: pdxH.
* (R)-S-Lactoylglutathione <=> (R)-Lactate. (R)-S-Lactoylglutathione + H2O <=> Glutathione + (R)-Lactate (R01736, EC 3.1.2.6). Catalysed by hydroxyacylglutathione hydrolase: MUN80_07810.
* O-Acetyl-L-homoserine <=> L-Homoserine. Acetyl-CoA + L-Homoserine <=> CoA + O-Acetyl-L-homoserine (R01776, EC 2.3.1.31). Catalysed by homoserine O-acetyltransferase/O-succinyltransferase: metX.
* O-Acetyl-L-homoserine <=> L-Homocysteine. O-Acetyl-L-homoserine + Thiosulfate + Thioredoxin + H+ <=> L-Homocysteine + Sulfite + Thioredoxin disulfide + Acetate (R02026). Catalysed by cystathionine gamma-synthase: MUN80_10095; O-acetylhomoserine (thiol)-lyase: MUN80_01590.
* Imidazole-4-acetaldehyde <=> Imidazole-4-acetate. Imidazole-4-acetaldehyde + NAD+ + H2O <=> Imidazole-4-acetate + NADH + H+ (R04065, EC 1.2.1.3). Catalysed by aldehyde dehydrogenase (NAD+): MUN80_02645.
* Nicotinamide-beta-riboside <=> Nicotinamide. Nicotinamide-beta-riboside + Orthophosphate <=> Nicotinamide + alpha-D-Ribose 1-phosphate (R02294, EC 2.4.2.1). Catalysed by purine-nucleoside phosphorylase: MUN80_11905.
* Nicotinamide-beta-riboside <=> Nicotinamide D-ribonucleotide. Nicotinamide D-ribonucleotide + H2O <=> Nicotinamide-beta-riboside + Orthophosphate (R02323, EC 3.1.3.5). Catalysed by 5'-nucleotidase: MUN80_24465; 5'/3'-nucleotidase: surE.
* Nicotinamide D-ribonucleotide <=> NAD+. ATP + Nicotinamide D-ribonucleotide <=> Diphosphate + NAD+ (R00137, EC 2.7.7.1, 2.7.7.18). Catalysed by nicotinate-nucleotide adenylyltransferase: nadD; HTH-type transcriptional regulator, transcriptional repressor of NAD biosynthesis genes: MUN80_12405.
* Nicotinamide-beta-riboside <=> Nicotinamide D-ribonucleotide. ATP + Nicotinamide-beta-riboside <=> ADP + Nicotinamide D-ribonucleotide (R02324, EC 2.7.1.22). Catalysed by HTH-type transcriptional regulator, transcriptional repressor of NAD biosynthesis genes: MUN80_12405.
* L-Rhamnose <=> L-Rhamnulose (R02437, EC 5.3.1.14). Catalysed by L-rhamnose isomerase / sugar isomerase: MUN80_15635.
* Deoxycytidine <=> Deoxyuridine. Deoxycytidine + H2O <=> Deoxyuridine + Ammonia (R02485, EC 3.5.4.5). Catalysed by cytidine deaminase: MUN80_16560.
* Deoxyuridine <=> dUMP. ATP + Deoxyuridine <=> ADP + dUMP (R02099, EC 2.7.1.21). Catalysed by thymidine kinase: MUN80_07995.
* Deoxyuridine <=> dUMP. dUMP + H2O <=> Deoxyuridine + Orthophosphate (R02102, EC 3.1.3.5). Catalysed by 5'-nucleotidase: MUN80_24465; 5'/3'-nucleotidase: surE.
* Deoxyuridine <=> Uracil. Deoxyuridine + Orthophosphate <=> Uracil + 2-Deoxy-D-ribose 1-phosphate (R02484, EC 2.4.2.3, 2.4.2.1). Catalysed by uridine phosphorylase: MUN80_16670; purine-nucleoside phosphorylase: MUN80_11905.
* (R)-S-Lactoylglutathione <=> Methylglyoxal. (R)-S-Lactoylglutathione <=> Glutathione + Methylglyoxal (R02530, EC 4.4.1.5). Catalysed by lactoylglutathione lyase: MUN80_20960.
* beta-D-Fructose 6-phosphate <=> alpha-D-Glucose 6-phosphate. alpha-D-Glucose 6-phosphate <=> beta-D-Fructose 6-phosphate (R02740, EC 5.3.1.9). Catalysed by transaldolase / glucose-6-phosphate isomerase: MUN80_09050.
* 2-Deoxy-D-ribose 5-phosphate <=> D-Glyceraldehyde 3-phosphate. 2-Deoxy-D-ribose 5-phosphate <=> D-Glyceraldehyde 3-phosphate + Acetaldehyde (R01066, EC 4.1.2.4). Catalysed by deoxyribose-phosphate aldolase: deoC (MUN80_00685).
* 3-Oxoacyl-[acyl-carrier protein] <=> (3R)-3-Hydroxyacyl-[acyl-carrier protein]. (3R)-3-Hydroxyacyl-[acyl-carrier protein] + NADP+ <=> 3-Oxoacyl-[acyl-carrier protein] + NADPH + H+ (R02767, EC 1.1.1.100). Catalysed by 3-oxoacyl-[acyl-carrier protein] reductase: MUN80_05870, fabG, MUN80_13175, MUN80_23295, MUN80_23825.
* (3R)-3-Hydroxyacyl-[acyl-carrier protein] <=> trans-2,3-Dehydroacyl-[acyl-carrier protein]. (3R)-3-Hydroxyacyl-[acyl-carrier protein] <=> trans-2,3-Dehydroacyl-[acyl-carrier protein] + H2O (R10208, EC 4.2.1.59). Catalysed by UDP-3-O-[3-hydroxymyristoyl] N-acetylglucosamine deacetylase / 3-hydroxyacyl-[acyl-carrier-protein] dehydratase: MUN80_16750.
* UDP-N-acetylmuramoyl-L-alanine <=> UDP-N-acetylmuramoyl-L-alanyl-D-glutamate. ATP + UDP-N-acetylmuramoyl-L-alanine + D-Glutamate <=> ADP + Orthophosphate + UDP-N-acetylmuramoyl-L-alanyl-D-glutamate (R02783, EC 6.3.2.9). Catalysed by UDP-N-acetylmuramoylalanine--D-glutamate ligase: murD (MUN80_12260).
* UDP-N-acetylmuramoyl-L-alanyl-gamma-D-glutamyl-L-lysine <=> UDPMurNAc(oyl-L-Ala-D-gamma-Glu-L-Lys-D-Ala-D-Ala). ATP + UDP-N-acetylmuramoyl-L-alanyl-gamma-D-glutamyl-L-lysine + D-Alanyl-D-alanine <=> ADP + Orthophosphate + UDPMurNAc(oyl-L-Ala-D-gamma-Glu-L-Lys-D-Ala-D-Ala) (R04573, EC 6.3.2.10). Catalysed by Alr-MurF fusion protein: MUN80_07060; UDP-N-acetylmuramoyl-tripeptide--D-alanyl-D-alanine ligase: MUN80_02185.
* UDPMurNAc(oyl-L-Ala-D-gamma-Glu-L-Lys-D-Ala-D-Ala) <=> MurAc(oyl-L-Ala-D-gamma-Glu-L-Lys-D-Ala-D-Ala)-diphospho-undecaprenol. UDPMurNAc(oyl-L-Ala-D-gamma-Glu-L-Lys-D-Ala-D-Ala) + di-trans,poly-cis-Undecaprenyl phosphate <=> UMP + MurAc(oyl-L-Ala-D-gamma-Glu-L-Lys-D-Ala-D-Ala)-diphospho-undecaprenol (R05629, EC 2.7.8.13). Catalysed by phospho-N-acetylmuramoyl-pentapeptide-transferase: mraY.
* MurAc(oyl-L-Ala-D-gamma-Glu-L-Lys-D-Ala-D-Ala)-diphospho-undecaprenol <=> Undecaprenyl-diphospho-N-acetylmuramoyl-(N-acetylglucosamine)-L-alanyl-gamma-D-glutamyl-L-lysyl-D-alanyl-D-alanine. MurAc(oyl-L-Ala-D-gamma-Glu-L-Lys-D-Ala-D-Ala)-diphospho-undecaprenol + UDP-N-acetyl-alpha-D-glucosamine <=> Undecaprenyl-diphospho-N-acetylmuramoyl-(N-acetylglucosamine)-L-alanyl-gamma-D-glutamyl-L-lysyl-D-alanyl-D-alanine + UDP (R05662, EC 2.4.1.227). Catalysed by UDP-N-acetylglucosamine--N-acetylmuramyl-(pentapeptide) pyrophosphoryl-undecaprenol N-acetylglucosamine transferase: murG.
* XTP <=> Xanthosine 5'-phosphate. XTP + H2O <=> Xanthosine 5'-phosphate + Diphosphate (R02720, EC 3.6.1.66). Catalysed by XTP/dITP diphosphohydrolase: MUN80_00175.
* Tropine <=> Tropinone. Tropine + NADP+ <=> Tropinone + NADPH + H+ (R02832, EC 1.1.1.206). Catalysed by tropinone reductase I: MUN80_03575.
* Pantetheine <=> Pantetheine 4'-phosphate. ATP + Pantetheine <=> ADP + Pantetheine 4'-phosphate (R02971, EC 2.7.1.33). Catalysed by type III pantothenate kinase: MUN80_05230.
* UDP-N-acetylmuramoyl-L-alanine <=> UDP-N-acetylmuramate. ATP + UDP-N-acetylmuramate + L-Alanine <=> ADP + Orthophosphate + UDP-N-acetylmuramoyl-L-alanine (R03193, EC 6.3.2.8). Catalysed by UDP-N-acetylmuramate--alanine ligase: murC (MUN80_12275).
* O-Acetyl-L-homoserine <=> L-Cystathionine. O-Acetyl-L-homoserine + L-Cysteine <=> L-Cystathionine + Acetate (R03217, EC 2.5.1.48). Catalysed by cystathionine gamma-synthase: MUN80_10095.
* 4-Trimethylammoniobutanal <=> 4-Trimethylammoniobutanoate. 4-Trimethylammoniobutanal + NAD+ + H2O <=> 4-Trimethylammoniobutanoate + NADH + H+ (R03283, EC 1.2.1.3). Catalysed by aldehyde dehydrogenase (NAD+): MUN80_02645.
* 3'-AMP <=> Adenosine. 3'-AMP + H2O <=> Adenosine + Orthophosphate (R01562, EC 3.1.3.6). Catalysed by 5'/3'-nucleotidase: surE.
* 3'-UMP <=> Uridine. 3'-UMP + H2O <=> Uridine + Orthophosphate (R01877, EC 3.1.3.6). Catalysed by 5'/3'-nucleotidase: surE.
* Carbamate <=> Carbamoyl phosphate. ATP + Carbamate <=> ADP + Carbamoyl phosphate (R01395, EC 6.3.5.5). Catalysed by carbamoyl-phosphate synthase large subunit: carB; carbamoyl-phosphate synthase small subunit: carA.
* D-Allose 6-phosphate <=> D-Allulose 6-phosphate (R09030, EC 5.3.1.6). Catalysed by ribose 5-phosphate isomerase B: rpiB.
* Hydrogen selenide <=> Selenophosphoric acid. ATP + Hydrogen selenide + H2O <=> AMP + Selenophosphoric acid + Orthophosphate (R03595, EC 2.7.9.3). Catalysed by selenide, water dikinase: selD (MUN80_07125).
* 5,6-Dihydroxyindole <=> Indole-5,6-quinone. 2 5,6-Dihydroxyindole + Oxygen <=> 2 Indole-5,6-quinone + 2 H2O (R04884, EC 1.14.18.1). Catalysed by tyrosinase: MUN80_24030.
* Phylloquinone <=> Phylloquinol. Phylloquinone + NADH + H+ <=> Phylloquinol + NAD+ (R03816, EC 1.6.5.2). Catalysed by NAD(P)H dehydrogenase (quinone): wrbA; NAD(P)H dehydrogenase (quinone): MUN80_01300, MUN80_02810, MUN80_23565.
* Glutaminyl-tRNA <=> L-Glutamyl-tRNA(Gln). Glutaminyl-tRNA + L-Glutamate + Orthophosphate + ADP <=> L-Glutamyl-tRNA(Gln) + L-Glutamine + ATP + H2O (R03905, EC 6.3.5.7). Catalysed by aspartyl-tRNA(Asn)/glutamyl-tRNA(Gln) amidotransferase subunit A: gatA (MUN80_01735); aspartyl-tRNA(Asn)/glutamyl-tRNA(Gln) amidotransferase subunit B: gatB (MUN80_18820); aspartyl-tRNA(Asn)/glutamyl-tRNA(Gln) amidotransferase subunit C: gatC (MUN80_24290).
* 3'-CMP <=> Cytidine. 3'-CMP + H2O <=> Cytidine + Orthophosphate (R02370, EC 3.1.3.6). Catalysed by 5'/3'-nucleotidase: surE.
* Globoside <=> alpha-D-Galactosyl-(1->4)-beta-D-galactosyl-(1->4)-beta-D-glucosyl-(1<->1)-ceramide. alpha-D-Galactosyl-(1->4)-beta-D-galactosyl-(1->4)-beta-D-glucosyl-(1<->1)-ceramide + N-Acetyl-D-galactosamine <=> Globoside + H2O (R04184, EC 3.2.1.52). Catalysed by hexosaminidase: MUN80_19000, MUN80_24020.
* 2-Methylbut-2-enoyl-CoA <=> (S)-2-Methylbutanoyl-CoA. (S)-2-Methylbutanoyl-CoA + Acceptor <=> 2-Methylbut-2-enoyl-CoA + Reduced acceptor (R03172, EC 1.3.8.1). Catalysed by butyryl-CoA dehydrogenase: MUN80_01410.
* N-Acetyl-D-galactosaminyl-(N-acetylneuraminyl)-D-galactosyl-D-glucosylceramide <=> GM3. N-Acetyl-D-galactosaminyl-(N-acetylneuraminyl)-D-galactosyl-D-glucosylceramide + H2O <=> GM3 + N-Acetyl-D-galactosamine (R04586, EC 3.2.1.52). Catalysed by hexosaminidase: MUN80_19000, MUN80_24020.
* 5-Hydroxyindoleacetaldehyde <=> 5-Hydroxyindoleacetate. 5-Hydroxyindoleacetaldehyde + NAD+ + H2O <=> 5-Hydroxyindoleacetate + H+ + NADH (R04903, EC 1.2.1.3). Catalysed by aldehyde dehydrogenase (NAD+): MUN80_02645.
* L-Selenocysteine <=> L-Selenocystathionine. O-Phosphorylhomoserine + L-Selenocysteine <=> L-Selenocystathionine + Orthophosphate (R04944, EC 2.5.1.48). Catalysed by cystathionine gamma-synthase: MUN80_10095.
* L-Selenocystathionine <=> Selenohomocysteine. L-Selenocystathionine + H2O <=> Selenohomocysteine + Ammonia + Pyruvate (R04941, EC 4.4.1.13). Catalysed by cysteine-S-conjugate beta-lyase: MUN80_25220.
* Selenohomocysteine <=> L-Selenomethionine. Selenohomocysteine + 5-Methyltetrahydropteroyltri-L-glutamate <=> L-Selenomethionine + Tetrahydropteroyltri-L-glutamate (R09365, EC 2.1.1.13). Catalysed by 5-methyltetrahydrofolate--homocysteine methyltransferase: metH.
* L-Selenomethionine <=> Methaneselenol. L-Selenomethionine + H2O <=> Methaneselenol + Ammonia + 2-Oxobutanoate (R04770, EC 4.4.1.11). Catalysed by methionine-gamma-lyase: MUN80_22545.
* L-Selenomethionine <=> Selenomethionyl-tRNA(Met). ATP + L-Selenomethionine + tRNA(Met) <=> AMP + Diphosphate + Selenomethionyl-tRNA(Met) (R04773, EC 6.1.1.10). Catalysed by methionyl-tRNA synthetase: metG (MUN80_10050).
* L-Selenocysteine <=> L-Selenocystathionine. O-Succinyl-L-homoserine + L-Selenocysteine <=> L-Selenocystathionine + Succinate (R04946, EC 2.5.1.48). Catalysed by cystathionine gamma-synthase: MUN80_10095.
* GA2 <=> Lactosylceramide. GA2 + H2O <=> Lactosylceramide + N-Acetyl-D-galactosamine (R03492, EC 3.2.1.52). Catalysed by hexosaminidase: MUN80_19000, MUN80_24020.
* Guanosine 3'-phosphate <=> Guanosine. Guanosine 3'-phosphate + H2O <=> Guanosine + Orthophosphate (R02148, EC 3.1.3.6). Catalysed by 5'/3'-nucleotidase: surE.
* trans-3-Chloroacrylic acid <=> trans-3-Chloroallyl aldehyde. trans-3-Chloroallyl aldehyde + H2O <=> trans-3-Chloroacrylic acid + 2 H+ (R05237, EC 1.2.1.3). Catalysed by aldehyde dehydrogenase (NAD+): MUN80_02645.
* cis-3-Chloroacrylic acid <=> cis-3-Chloroallyl aldehyde. cis-3-Chloroallyl aldehyde + H2O <=> cis-3-Chloroacrylic acid + 2 H+ (R05238, EC 1.2.1.3). Catalysed by aldehyde dehydrogenase (NAD+): MUN80_02645.
* Chloroacetic acid <=> Chloroacetaldehyde. Chloroacetaldehyde + NAD+ + H2O <=> Chloroacetic acid + NADH + H+ (R05286, EC 1.2.1.3). Catalysed by aldehyde dehydrogenase (NAD+): MUN80_02645.
* cis-2-Chloro-4-carboxymethylenebut-2-en-1,4-olide <=> 2-Chloromaleylacetate. cis-2-Chloro-4-carboxymethylenebut-2-en-1,4-olide + H2O <=> 2-Chloromaleylacetate (R05511, EC 3.1.1.45). Catalysed by carboxymethylenebutenolidase: MUN80_11035, MUN80_20585.
* L-Allothreonine <=> Glycine. L-Allothreonine <=> Glycine + Acetaldehyde (R06171, EC 4.1.2.48). Catalysed by threonine aldolase: MUN80_22280.
* 4-Fluoromuconolactone <=> 2-Maleylacetate. 4-Fluoromuconolactone + H2O <=> 2-Maleylacetate + Hydrofluoric acid (R08121, EC 3.1.1.45). Catalysed by carboxymethylenebutenolidase: MUN80_11035, MUN80_20585.
* Linamarin <=> Acetone cyanohydrin. Linamarin + H2O <=> Acetone cyanohydrin + beta-D-Glucose (R10040, EC 3.2.1.21). Catalysed by beta-glucosidase: MUN80_04045, MUN80_08230, MUN80_08915, bglX, MUN80_09025; beta-glucosidase: MUN80_19430.
* (S)-2-Aminobutanoate <=> 2-Oxobutanoate. (S)-2-Aminobutanoate + 2-Oxoglutarate <=> 2-Oxobutanoate + L-Glutamate (R10991, EC 2.6.1.42). Catalysed by branched-chain amino acid aminotransferase: MUN80_18880, MUN80_24310, MUN80_25685.
* H. pylori KDO2-lipid IVA <=> Stearoyl-KDO2-lipid IVA. Octadecanoyl-[acyl-carrier protein] + H. pylori KDO2-lipid IVA <=> Stearoyl-KDO2-lipid IVA + Acyl-carrier protein (R12193, EC 2.3.1.-). Catalysed by Kdo2-lipid IVA lauroyltransferase/acyltransferase: MUN80_11155.
* Acyl-[acyl-carrier protein] <=> Acyl phosphate. Acyl-[acyl-carrier protein] + Orthophosphate <=> Acyl phosphate + Acyl-carrier protein (R12240, EC 2.3.1.274). Catalysed by phosphate acyltransferase: plsX (MUN80_15985).
* Daidzin <=> Daidzein. Daidzin + H2O <=> Daidzein + beta-D-Glucose (R13051, EC 3.2.1.21). Catalysed by beta-glucosidase: MUN80_04045, MUN80_08230, MUN80_08915, bglX, MUN80_09025; beta-glucosidase: MUN80_19430.
* Acyl-[acyl-carrier protein] + Malonyl-[acyl-carrier protein] <=> 3-Oxoacyl-[acyl-carrier protein] + CO2 + Acyl-carrier protein (R02768, EC 2.3.1.179). Catalysed by 3-oxoacyl-[acyl-carrier-protein] synthase II: fabF.

Other genes on the map:
* MUN80_15375: c-type cytochrome [K00406]
* MUN80_24850: acyl-CoA desaturase [K00507; EC 1.14.19.1]
* atpB (MUN80_06785): F-type H+-transporting ATPase subunit a [K02108]
* atpE (MUN80_06790): F-type H+-transporting ATPase subunit c [K02110]
* atpA (MUN80_06805): F0F1 ATP synthase subunit alpha [K02111; EC 7.1.2.2, 7.2.2.1]
* atpD (MUN80_10085): F0F1 ATP synthase subunit beta [K02112; EC 7.1.2.2, 7.2.2.1]
* atpH (MUN80_06800): F-type H+-transporting ATPase subunit delta [K02113]
* atpC (MUN80_10090): F-type H+-transporting ATPase subunit epsilon [K02114]
* atpG (MUN80_06810): F-type H+-transporting ATPase subunit gamma [K02115]
* MUN80_24090: cbb3-type cytochrome c oxidase subunit I [K02274; EC 7.1.1.9]
* MUN80_24095: cytochrome c oxidase subunit II [K02275; EC 7.1.1.9]
* MUN80_17205: cytochrome c oxidase subunit 3 [K02276; EC 7.1.1.9]
* MUN80_24070: cytochrome c oxidase subunit 3 [K02276; EC 7.1.1.9]
* MUN80_24075: cytochrome c oxidase subunit 3 [K02276; EC 7.1.1.9]
* MUN80_24065: cytochrome C oxidase subunit IV family protein [K02277; EC 7.1.1.9]
* nagB (MUN80_19020): glucosamine-6-phosphate deaminase [K02564; EC 3.5.99.6]
* MUN80_25060: glycosyltransferase family 9 protein [K02843; EC 2.4.99.24]
* MUN80_12245: transpeptidase family protein [K03587; EC 3.4.16.4]
* mtgA (MUN80_17565): monofunctional biosynthetic peptidoglycan transglycosylase [K03814; EC 2.4.99.28]
* MUN80_08315: NAD(P)/FAD-dependent oxidoreductase [K03885; EC 1.6.5.9]
* MUN80_06765: transglycosylase domain-containing protein [K05366; EC 2.4.99.28, 3.4.16.4]
* MUN80_24915: penicillin-binding protein [K05366; EC 2.4.99.28, 3.4.16.4]
* pbpC (MUN80_09725): penicillin-binding protein 1C [K05367; EC 2.4.99.28]
* mrdA (MUN80_07960): penicillin-binding protein 2 [K05515; EC 3.4.16.4]
* MUN80_17325: peptidoglycan glycosyltransferase [K05515; EC 3.4.16.4]
* MUN80_20965: D-alanyl-D-alanine carboxypeptidase [K07259; EC 3.4.16.4, 3.4.21.-]
* MUN80_23555: D-alanyl-D-alanine carboxypeptidase [K07259; EC 3.4.16.4, 3.4.21.-]
* crtI (MUN80_04940): phytoene desaturase family protein [K10210; EC 1.14.99.44]
* ccoN (MUN80_15390): cytochrome-c oxidase, cbb3-type subunit I [K15862; EC 7.1.1.9]
* MUN80_19755: LLM class flavin-dependent oxidoreductase [K26058; EC 1.14.14.181]

Modules complete in this genome:
* Lysine biosynthesis, DAP aminotransferase pathway, aspartate => lysine (M00527)
* Valine/isoleucine biosynthesis, pyruvate => valine / 2-oxobutanoate => isoleucine (M00019)
* Cysteine biosynthesis, serine => cysteine (M00021)
* Tryptophan biosynthesis, chorismate => tryptophan (M00023)
* Tetrahydrofolate biosynthesis, GTP => THF (M00126)
* Histidine biosynthesis, PRPP => histidine (M00026)
* Pyrimidine degradation, uracil => beta-alanine, thymine => 3-aminoisobutanoate (M00046)
* De novo purine biosynthesis, PRPP + glutamine => IMP (M00048)
* Adenine ribonucleotide biosynthesis, IMP => ADP,ATP (M00049)
* Guanine ribonucleotide biosynthesis, IMP => GDP,GTP (M00050)
* Pyrimidine ribonucleotide biosynthesis, UMP => UDP/UTP,CDP/CTP (M00052)
* Deoxyribonucleotide biosynthesis, ADP/GDP/CDP/UDP => dATP/dGTP/dCTP/dUTP (M00053)
* beta-Oxidation, acyl-CoA synthesis (M00086)
* CMP-KDO biosynthesis, ribulose-5P => CMP-KDO (M00063)
* ADP-LDmanHep biosynthesis, sedoheptulose-7P => ADP-LDmanHep (M00064)
* Histidine degradation, histidine => N-formiminoglutamate => glutamate (M00045)
* Citrate cycle, first carbon oxidation, oxaloacetate => 2-oxoglutarate (M00010)
* Glyoxylate cycle (M00012)
* Glycolysis, core module involving three-carbon compounds (M00002)
* Gluconeogenesis, oxaloacetate => fructose-6P (M00003)
* Pentose phosphate pathway (Pentose phosphate cycle) (M00004)
* Pentose phosphate pathway, oxidative phase, glucose-6P => ribulose-5P (M00006)
* Pentose phosphate pathway, non-oxidative phase, fructose-6P => ribose-5P (M00007)
* Methionine biosynthesis, aspartate => homoserine => methionine (M00017)
* Threonine biosynthesis, aspartate => homoserine => threonine (M00018)
* Coenzyme A biosynthesis, pantothenate => CoA (M00120)
* Biotin biosynthesis, pimeloyl-ACP/CoA => biotin (M00123)
* Lycopene biosynthesis, geranylgeranyl-PP => lycopene (M00097)
* Cytochrome c oxidase, prokaryotes (M00155)
* Glycine cleavage system (M00621)
* Galactose degradation, Leloir pathway, galactose => alpha-D-glucose-1P (M00632)
* UDP-Gal biosynthesis, Gal => UDP-Gal (M00554)
* Isoleucine biosynthesis, threonine => 2-oxobutanoate => isoleucine (M00570)
* F-type ATPase, prokaryotes and chloroplasts (M00157)
* Phosphate acetyltransferase-acetate kinase pathway, acetyl-CoA => acetate (M00579)
* Leucine biosynthesis, 2-oxoisovalerate => 2-oxoisocaproate (M00432)
* Fatty acid biosynthesis, initiation (M00082)
* Fatty acid biosynthesis, elongation (M00083)
* Pyruvate oxidation, pyruvate => acetyl-CoA (M00307)
* Phosphatidylethanolamine (PE) biosynthesis, PA => PS => PE (M00093)
* Glycogen degradation, glycogen => glucose-6P (M00855)
* dTDP-L-Rha biosynthesis, Glc-1P => dTDP-L-Rha (M00793)
* Lipoic acid biosynthesis, plants and bacteria, octanoyl-ACP => dihydrolipoyl-E2/H (M00881)
* Proline degradation, proline => glutamate (M00970)
* Proline metabolism (M00972)
* Guanine ribonucleotide degradation, GMP => Urate (M00959)
* GDP-L-Fuc biosynthesis, GDP-Man => GDP-L-Fuc (M01016)
* UDP-GalNAcA biosynthesis, UDP-GlcNAc => UDP-GalNAcA (M01036)
* UDP-GlcA/GalA biosynthesis, UDP-Glc => UDP-GlcA => UDP-GalA (M00999)
* Astaxanthin biosynthesis, beta-carotene => astaxanthin (M01044)
* UDP-Galf biosynthesis, UDP-Glc => UDP-Galf (M01004)
* dTDP-D-Fuc4NAc biosynthesis, Glc-1P => dTDP-D-Fuc4NAc (M01025)
* Zeaxanthin biosynthesis, lycopene => beta-carotene => zeaxanthin (M01045)
* GDP-Man biosynthesis, Fru-6P => GDP-Man (M01000)

Related pathways:
* Glycolysis / Gluconeogenesis; Citrate cycle (TCA cycle); Pentose phosphate pathway; Pentose and glucuronate interconversions; Fructose and mannose metabolism; Galactose metabolism; Ascorbate and aldarate metabolism; Fatty acid biosynthesis; Fatty acid degradation; Mycolic acid biosynthesis; Ubiquinone and other terpenoid-quinone biosynthesis; Oxidative phosphorylation; Arginine biosynthesis; Purine metabolism; Pyrimidine metabolism; Alanine, aspartate and glutamate metabolism; Glycine, serine and threonine metabolism; Monobactam biosynthesis; Cysteine and methionine metabolism; Valine, leucine and isoleucine degradation; Valine, leucine and isoleucine biosynthesis; Lysine biosynthesis; Lysine degradation; Arginine and proline metabolism; Histidine metabolism; Tyrosine metabolism; Phenylalanine metabolism; Chlorocyclohexane and chlorobenzene degradation; Benzoate degradation; Fluorobenzoate degradation; Tryptophan metabolism; Phenylalanine, tyrosine and tryptophan biosynthesis; Novobiocin biosynthesis; beta-Alanine metabolism; Taurine and hypotaurine metabolism; Selenocompound metabolism; Cyanoamino acid metabolism; D-Amino acid metabolism; Glutathione metabolism; Starch and sucrose metabolism; Other glycan degradation; Amino sugar and nucleotide sugar metabolism; Streptomycin biosynthesis; Polyketide sugar unit biosynthesis; Acarbose and validamycin biosynthesis; Lipopolysaccharide biosynthesis; O-Antigen nucleotide sugar biosynthesis; Exopolysaccharide biosynthesis; Peptidoglycan biosynthesis; Teichoic acid biosynthesis; Glycerolipid metabolism; Inositol phosphate metabolism; Glycerophospholipid metabolism; alpha-Linolenic acid metabolism; Sphingolipid metabolism; Pyruvate metabolism; Toluene degradation; Chloroalkane and chloroalkene degradation; Aminobenzoate degradation; Glyoxylate and dicarboxylate metabolism; Nitrotoluene degradation; Propanoate metabolism; Styrene degradation; Butanoate metabolism; C5-Branched dibasic acid metabolism; One carbon pool by folate; Methane metabolism; Carbon fixation by Calvin cycle; Other carbon fixation pathways; Thiamine metabolism; Riboflavin metabolism; Vitamin B6 metabolism; Nicotinate and nicotinamide metabolism; Pantothenate and CoA biosynthesis; Biotin metabolism; Lipoic acid metabolism; Folate biosynthesis; Porphyrin metabolism; Terpenoid backbone biosynthesis; Limonene degradation; Carotenoid biosynthesis; Pinene, camphor and geraniol degradation; Nitrogen metabolism; Sulfur metabolism; Caprolactam degradation; Degradation of flavonoids; Biosynthesis of various plant secondary metabolites; Biosynthesis of unsaturated fatty acids
